# Cardiolipin Biosynthesis CL(i-14:0/i-14:0/18:2(9Z,11Z)/25:0) (PW594031)

Organism: Bos taurus
Category: Metabolic
Propagated by homology from PW402158

## Summary
Cardiolipin (CL) is an important component of the inner mitochondrial membrane where it constitutes about 20% of the total lipid composition. It is essential for the optimal function of numerous enzymes that are involved in mitochondrial energy metabolism (Wikipedia). Cardiolipin biosynthesis occurs mainly in the mitochondria, but there also exists an alternative synthesis route for CDP-diacylglycerol that takes place in the endoplasmic reticulum. This second route may supplement this pathway. All membrane-localized enzymes are coloured dark green in the image. First, dihydroxyacetone phosphate (or glycerone phosphate) from glycolysis is used by the cytosolic enzyme glycerol-3-phosphate dehydrogenase [NAD(+)] to synthesize sn-glycerol 3-phosphate. Second, the mitochondrial outer membrane enzyme glycerol-3-phosphate acyltransferase esterifies an acyl-group to the sn-1 position of sn-glycerol 3-phosphate to form 1-acyl-sn-glycerol 3-phosphate (lysophosphatidic acid or LPA). Third, the enzyme 1-acyl-sn-glycerol-3-phosphate acyltransferase converts LPA into phosphatidic acid (PA or 1,2-diacyl-sn-glycerol 3-phosphate) by esterifying an acyl-group to the sn-2 position of the glycerol backbone. PA is then transferred to the inner mitochondrial membrane to continue cardiolipin synthesis. Fourth, magnesium-dependent phosphatidate cytidylyltransferase catalyzes the conversion of PA into CDP-diacylglycerol. Fifth, CDP-diacylglycerol--glycerol-3-phosphate 3-phosphatidyltransferase synthesizes phosphatidylglycerophosphate (PGP). Sixth, phosphatidylglycerophosphatase and protein-tyrosine phosphatase dephosphorylates PGP to form phosphatidylglycerol (PG). Last, cardiolipin synthase catalyzes the synthesis of cardiolipin by transferring a phosphatidyl group from a second CDP-diacylglycerol to PG. It requires a divalent metal cation cofactor.

## Proteins
Glycerol-3-phosphate dehydrogenase [NAD(+)], cytoplasmic (GPD1, Q5EA88); Glycerol-3-phosphate dehydrogenase [NAD(+)], cytoplasmic (GPD1, Q2HJE6); Phosphatidate cytidylyltransferase 2 (CDS2, A0JNC1); CDP-diacylglycerol--glycerol-3-phosphate 3-phosphatidyltransferase, mitochondrial (PGS1, Q2KJ28); Glycerol-3-phosphate acyltransferase; 1-Acyl-sn-glycerol-3-phosphate acyltransferase epsilon; Phosphatidylglycerophosphatase and protein-tyrosine phosphatase 1; Cardiolipin synthase

## Genes in the diagram
GPAM, AGPAT4, PTPMT1, CRLS1

## Metabolites
CDP-DG(i-14:0/i-14:0); Coenzyme A; Cytidine monophosphate; Cytidine triphosphate; Dihydroxyacetone phosphate; Glycerol 3-phosphate; Hydrogen Ion; Isotetradecanoyl-CoA; LysoPA(i-14:0/0:0); NAD; NADH; PA(i-14:0/i-14:0); PG(16:0/16:0); PGP(i-14:0/i-14:0); Phosphate; Pyrophosphate; Water

## Reactions among these elements
1. Dihydroxyacetone phosphate + NADH => Glycerol 3-phosphate + NAD; catalyst: Glycerol-3-phosphate dehydrogenase [NAD(+)], cytoplasmic (GPD1)
2. Isotetradecanoyl-CoA + Glycerol 3-phosphate => Coenzyme A + LysoPA(i-14:0/0:0); catalyst: Glycerol-3-phosphate acyltransferase
3. LysoPA(i-14:0/0:0) + Isotetradecanoyl-CoA => PA(i-14:0/i-14:0) + Coenzyme A; catalyst: 1-Acyl-sn-glycerol-3-phosphate acyltransferase epsilon
4. Cytidine triphosphate + PA(i-14:0/i-14:0) => Pyrophosphate + CDP-DG(i-14:0/i-14:0); catalyst: Phosphatidate cytidylyltransferase 2
5. CDP-DG(i-14:0/i-14:0) + Glycerol 3-phosphate => PGP(i-14:0/i-14:0) + Cytidine monophosphate; catalyst: CDP-diacylglycerol--glycerol-3-phosphate 3-phosphatidyltransferase, mitochondrial